ModelinRefCondition_dudp (SystemsBioinformatics/cbmpy): Arginine and proline metabolism
Organism: an organism or community that the file does not name
34 reactions.
The model file names no subsystems; reactions are grouped by the subsystem or pathway that their identifiers have in BiGG, VMH, KEGG or MetaCyc, so a group may be only a fragment of its pathway.

reaction | equation | compartment | EC | gene rule | PMID
L-hydroxyproline reductase (NADP) | 2 H+ + NADPH + L-1-Pyrroline-3-hydroxy-5-carboxylate <=> NADP+ + trans-4-Hydroxy-L-proline | cytosol | 1.5.1.12, 1.5.1.2 | - | -
L-hydroxyproline reductase (NAD) | 2 H+ + NADH + L-1-Pyrroline-3-hydroxy-5-carboxylate <=> NAD+ + trans-4-Hydroxy-L-proline | cytosol | 1.5.1.12, 1.5.1.2 | - | -
L-Proline,2-oxoglutarate:oxygen oxidoreductase (4-hydroxylating) (ER) | O2 + L-Proline + 2-Oxoglutarate <=> Succinate + CO2 + trans-4-Hydroxy-L-proline | cytosol | 1.14.11, 1.14.11.2 | - | -
Carbamate kinase | ATP + CO2 + Ammonium => ADP + 2 H+ + Carbamoyl phosphate | cytosol | - | - | -
ornithine carbamoyltransferase | Carbamoyl phosphate + Ornithine <=> H+ + Phosphate + L-Citrulline | cytosol | 2.1.3.3 | - | -
argininosuccinate synthase | ATP + L-Aspartate + L-Citrulline => H+ + Diphosphate + AMP + N(omega)-(L-Arginino)succinate | cytosol | 6.3.4.5 | - | -
argininosuccinate lyase | N(omega)-(L-Arginino)succinate <=> Fumarate + L-Arginine | cytosol | 4.3.2.1 | - | -
arginine decarboxylase | H+ + L-Arginine => CO2 + Agmatine | cytosol | 4.1.1.19 | - | -
agmatinase | H2O + Agmatine => Putrescine + Urea | cytosol | 3.5.3.11 | - | -
spermidine synthase | Putrescine + S-Adenosylmethioninamine => H+ + 5-Methylthioadenosine + Spermidine | cytosol | 2.5.1.16 | - | -
5'-methylthioadenosine phosphorylase | Phosphate + 5-Methylthioadenosine => Adenine + 5-Methylthio-5-deoxy-D-ribose 1-phosphate | cytosol | 2.4.2.28 | - | -
5-methylthioribose-1-phosphate isomerase | 5-Methylthio-5-deoxy-D-ribose 1-phosphate => 5-Methylthio-5-deoxy-D-ribulose 1-phosphate | cytosol | 5.3.1.23 | - | -
amidase | H2O + 4-Guanidinobutanamide => Ammonium + 4-Guanidinobutanoate | cytosol | 3.5.1.4 | - | -
4 Guanidinobutanoate | 4-Guanidinobutanal + NAD+ + H2O <=> 4-Guanidinobutanoate + NADH + H+ | cytosol | 1.2.1.54 | - | -
4-Guanidinobutanoate amidinohydrolase | 4-Guanidinobutanoate + H2O => 4-Aminobutanoate + Urea | cytosol | 3.5.3.7 | - | -
4-aminobutyrate transaminase | 4-Aminobutanoate + 2-Oxoglutarate => L-Glutamate + Succinic semialdehyde | cytosol | 2.6.1.19 | - | -
N-acetylglutamate synthase | Acetyl-CoA + L-Glutamate => H+ + N-Acetyl-L-glutamate + CoA | cytosol | 2.3.1.1 | - | -
acetylglutamate kinase | ATP + N-Acetyl-L-glutamate => ADP + N-Acetyl-L-glutamyl 5-phosphate | cytosol | 2.7.2.8 | - | -
N-acetyl-g-glutamyl-phosphate reductase | NADP+ + Phosphate + N-Acetyl-L-glutamate 5-semialdehyde <=> H+ + NADPH + N-Acetyl-L-glutamyl 5-phosphate | cytosol | 1.2.1.38 | - | -
acetylornithine transaminase | N2-Acetyl-L-ornithine + 2-Oxoglutarate <=> L-Glutamate + N-Acetyl-L-glutamate 5-semialdehyde | cytosol | 2.6.1.11 | - | -
glutamate 5-kinase | ATP + L-Glutamate => ADP + L-Glutamate 5-phosphate | cytosol | 2.7.2.11 | - | -
glutamate-5-semialdehyde dehydrogenase | H+ + NADPH + L-Glutamate 5-phosphate => NADP+ + Phosphate + L-Glutamate 5-semialdehyde | cytosol | 1.2.1.41 | - | -
L-glutamate 5-semialdehyde dehydratase (spontaneous) | L-Glutamate 5-semialdehyde => H+ + H2O + 1-Pyrroline-5-carboxylate | cytosol | - | - | -
pyrroline-5-carboxylate reductase(nadph) | 2 H+ + NADPH + 1-Pyrroline-5-carboxylate => NADP+ + L-Proline | cytosol | 1.5.1.2 | - | -
Proline dehydrogenase | FAD [cytosol] + L-Proline [cytosol] => H+ [cytosol] + FADH2 [extracellular space] + 1-Pyrroline-5-carboxylate [cytosol] | several | 1.5.-.-, 1.5.99.8 | - | -
1-pyrroline-5-carboxylate dehydrogenase | NAD+ + 2 H2O + 1-Pyrroline-5-carboxylate => H+ + NADH + L-Glutamate | cytosol | 1.2.1.88, 1.5.1.12 | - | -
pyrroline-5-carboxylate reductase(nadh) | 2 H+ + NADH + 1-Pyrroline-5-carboxylate => NAD+ + L-Proline | cytosol | 1.5.1.2, 1.5.99.8 | - | -
N4-Acetylaminobutanal_NAD+ oxidoreductase | NAD+ + H2O + N4-Acetylaminobutanal => 2 H+ + NADH + 4-Acetamidobutanoate | cytosol | 1.2.1.3 | - | -
ornithine transaminase | 2-Oxoglutarate + Ornithine => L-Glutamate + L-Glutamate 5-semialdehyde | cytosol | 2.6.1.13 | - | -
Aminobutyraldehyde dehydrogenase | NAD+ + H2O + 4-Aminobutanal => 2 H+ + NADH + 4-Aminobutanoate | cytosol | 1.2.1.-, 1.2.1.19, 1.2.1.3 | - | -
adenosylmethionine decarboxylase | H+ + S-Adenosyl-L-methionine => CO2 + S-Adenosylmethioninamine | cytosol | 4.1.1.50 | - | -
carbamoyl-phosphate synthase (glutamine-hydrolysing) | 2 ATP + H2O + Bicarbonate + L-Glutamine => 2 ADP + 2 H+ + Phosphate + L-Glutamate + Carbamoyl phosphate | cytosol | 6.3.5.5 | - | -
L-1-pyrroline-3-hydroxy-5-carboxylate dehydrogenase | NAD+ + 2 H2O + L-1-Pyrroline-3-hydroxy-5-carboxylate => H+ + NADH + L-erythro-4-Hydroxyglutamate | cytosol | 1.2.1.88, 1.5.1, 1.5.1.12 | - | -
L-erythro-4-Hydroxyglutamate_2-oxoglutarate aminotransferase | 2-Oxoglutarate + L-erythro-4-Hydroxyglutamate => L-Glutamate + 4-Hydroxy-2-oxoglutarate | cytosol | 2.6.1.23 | - | -